Starch and sucrose metabolism in Caldicellulosiruptor bescii DSM 6725
Subsystem of KBase model GCF_000022325.1, a genome-scale metabolic model of Caldicellulosiruptor bescii DSM 6725. It holds 8 reactions and 10 genes.
The model file names no subsystems; reactions are grouped by the subsystem or pathway that their identifiers have in BiGG, VMH, KEGG or MetaCyc, so a group may be only a fragment of its pathway.

reaction | equation | compartment | EC | gene rule | PMID
rxn00022_c0: maltose glucohydrolase | H2O + Maltose -> 2 D-Glucose | cytosol | 3.2.1.20 | ATHE_RS04275 | -
rxn01966_c0: alpha,alpha-Trehalose:orthophosphate beta-D-glucosyltransferase | Phosphate + TRHL <-> D-Glucose + beta-D-Glucose 1-phosphate | cytosol | 2.4.1.64 | ATHE_RS02040 and ATHE_RS01985 and ATHE_RS01960 | -
rxn01132_c0: Maltose:phosphate 1-beta-D-glucosyltransferase | Phosphate + Maltose <-> D-Glucose + beta-D-Glucose 1-phosphate | cytosol | 2.4.1.8 | ATHE_RS02040 and ATHE_RS01985 and ATHE_RS01960 | -
rxn00606_c0: alpha,alpha-Trehalose-6-phosphate phosphoglucohydrolase | H2O + Trehalose 6-phosphate <-> D-Glucose + D-glucose-6-phosphate | cytosol | 3.2.1.122, 3.2.1.93 | ATHE_RS00810 | -
rxn01967_c0: beta-D-Glucose 1-phosphate 1,6-phosphomutase | beta-D-Glucose 1-phosphate <-> beta-D-Glucose 6-phosphate | cytosol | 5.4.2.6 | ATHE_RS01955 | -
rxn00695_c0: ATP:alpha-D-glucose-1-phosphate adenylyltransferase | ATP + Glucose-1-phosphate <-> PPi + ADPglucose | cytosol | 2.7.7.27 | glgD and ATHE_RS02760 | -
rxn00020_c0: cellobiose glucohydrolase | H2O + CELB -> 2 beta-D-Glucose | cytosol | 3.2.1.21 | ATHE_RS02260 and ATHE_RS11855 | -
rxn00222_c0: cellobiose glucohydrolase | H2O + CELB -> 2 D-Glucose | cytosol | 3.2.1.21, 3.2.1.74 | ATHE_RS02260 and ATHE_RS11855 | -

Genes: ATHE_RS04275, glgD, ATHE_RS02760, ATHE_RS02040, ATHE_RS01985, ATHE_RS01960, ATHE_RS02260, ATHE_RS11855, ATHE_RS01955, ATHE_RS00810